A KEGG organism pathway
Organism: Achromobacter xylosoxidans NH44784-1996 (Prokaryotes > Bacteria > Betaproteobacteria > Achromobacter)
Derived from the reference map by orthology, which does not show that the pathway is active here.

## Interactions and regulation (reference wiring, genes placed by orthology)
  Sulfate/Thiosulfate is linked to the complex of NH44784_003431 [cysA] + NH44784_003441 [cysW] + NH44784_003451 [cysU] (relation type not given).
  Orthophosphate is linked to the complex of NH44784_035811 [pstB] + NH44784_035801 [pstA] + NH44784_035791 [pstC] + NH44784_035781 [pstS] (relation type not given).
  Nitrate/Nitrite/Cyanate is linked to the complex of NH44784_034211 [nrtC]/NH44784_058311 [nrtC] + NH44784_034201 [nrtB]/NH44784_058301 [nrtB] + NH44784_034191 [nrtA]/NH44784_058291 [nrtA] (relation type not given).
  L-Glutamine is linked to the complex of NH44784_045211 [glnQ] + NH44784_045201 [glnP] + NH44784_045191 [glnH] (relation type not given).
  Orthophosphoric monoester is linked to the complex of NH44784_030161 [phnC]/NH44784_034691 [phnC] + NH44784_023361 [phnE] group (NH44784_023361 [phnE], NH44784_030141 [phnE], NH44784_030151 [phnE], NH44784_034711 [phnE]) + NH44784_023371 [phnD]/NH44784_030171 [phnD]/NH44784_034701 [phnD] (relation type not given).
  Capsular polysaccharide is linked to the complex of NH44784_045661 [kpsM] + NH44784_045671 [kpsT] + NH44784_045681 [kpsE] (relation type not given).
  Taurine is linked to the complex of NH44784_049801 [tauB] + NH44784_047081 [tauC]/NH44784_049811 [tauC] + NH44784_047091 [tauA]/NH44784_049791 [tauA] (relation type not given).
  Alkanesulfonate is linked to the complex of NH44784_018551 [ssuB] group (NH44784_018551 [ssuB], NH44784_021371 [ssuB], NH44784_035491 [ssuB], NH44784_039351 [ssuB], NH44784_039911 [ssuB], NH44784_048091 [ssuB]) + NH44784_018601 [ssuC] group (NH44784_018601 [ssuC], NH44784_021381 [ssuC], NH44784_035501 [ssuC], NH44784_039341 [ssuC], NH44784_039921 [ssuC], NH44784_048071 [ssuC], NH44784_048081 [ssuC]) + NH44784_018621 [ssuA] group (NH44784_018621 [ssuA], NH44784_021361 [ssuA], NH44784_035481 [ssuA], NH44784_039331 [ssuA], NH44784_039931 [ssuA], NH44784_048061 [ssuA]) (relation type not given).
  L-Glutamate/L-Aspartate is linked to the complex of NH44784_021911 [gltL] + NH44784_021931 [gltJ] + NH44784_021921 [gltK] + NH44784_021941 [gltI] (relation type not given).
  Fe3+ is linked to the complex of cell processes group (cell processes, NH44784_002771 [afuC], NH44784_022451 [afuC], NH44784_035631 [afuC], NH44784_044911 [afuC], NH44784_045501 [afuC], NH44784_051971 [afuC]) + NH44784_002761 [afuB] group (NH44784_002761 [afuB], NH44784_015571 [afuB], NH44784_022441 [afuB], NH44784_035641 [afuB], NH44784_044901 [afuB], NH44784_045511 [afuB], NH44784_051991 [afuB]) + NH44784_002741 [afuA] group (NH44784_002741 [afuA], NH44784_006641 [afuA], NH44784_015561 [afuA], NH44784_022461 [afuA], NH44784_035651 [afuA], NH44784_044891 [afuA], NH44784_045521 [afuA], NH44784_051981 [afuA]) (relation type not given).
  Molybdate is linked to the complex of NH44784_063731 [modC] + NH44784_063741 [modB] + NH44784_063751 [modA] (relation type not given).
  L-Cystine is linked to the complex of NH44784_032951 [tcyC] + NH44784_032961 [tcyB] + NH44784_032971 [tcyA] (relation type not given).
  L-Amino acid is linked to the complex of NH44784_016511 [aapP]/NH44784_047881 [aapP] + NH44784_016521 [aapM]/NH44784_047891 [aapM] + NH44784_016531 [aapQ]/NH44784_047901 [aapQ] + NH44784_016541 [aapJ] group (NH44784_016541 [aapJ], NH44784_025521 [aapJ], NH44784_027711 [aapJ], NH44784_032121 [aapJ], NH44784_035021 [aapJ], NH44784_047911 [aapJ]) (relation type not given).
  Lipoprotein is linked to the complex of NH44784_054471 [lolD] + NH44784_054481 [lolC_E_F] (relation type not given).
  Putrescine is linked to the complex of NH44784_000981 [potI] + NH44784_001001 [potG] + NH44784_001011 [potF] + NH44784_000991 [potH] (relation type not given).
  Lipopolysaccharide is linked to the complex of NH44784_025291 [lptB] + NH44784_015621 [lptG] + NH44784_005051 [lptF] (relation type not given).
  Heme is linked to the complex of NH44784_040551 [ccmA]/NH44784_040701 [ccmA] + NH44784_040541 [ccmB]/NH44784_040691 [ccmB] + NH44784_040531 [ccmC]/NH44784_040681 [ccmC] (relation type not given).
  Maltose/Maltodextrin is linked to NH44784_016121 [msmX] (relation type not given).
  Betaine/Choline/L-Proline is linked to the complex of NH44784_064091 [proV] + NH44784_064101 [proW] + NH44784_005651 [proX]/NH44784_064111 [proX] (relation type not given).
  Galactose oligosaccharide/Cyclomaltodextrin/Maltodextrin is linked to NH44784_016121 [msmX] (relation type not given).
  L-Valine/L-Leucine/L-Isoleucine is linked to the complex of NH44784_002071 [livF] group (NH44784_002071 [livF], NH44784_005611 [livF], NH44784_005691 [livF], NH44784_011791 [livF], NH44784_014061 [livF], NH44784_015121 [livF], NH44784_016011 [livF], NH44784_016471 [livF], NH44784_017301 [livF], NH44784_022891 [livF], NH44784_024781 [livF], NH44784_024881 [livF], NH44784_026691 [livF], NH44784_027061 [livF], NH44784_030301 [livF], NH44784_035041 [livF], NH44784_045101 [livF], NH44784_045881 [livF], NH44784_054641 [livF], NH44784_056191 [livF], NH44784_058891 [livF], NH44784_060271 [livF]) + NH44784_005701 [livG] group (NH44784_005701 [livG], NH44784_011781 [livG], NH44784_024301 [livG], NH44784_024891 [livG], NH44784_060261 [livG], NH44784_002081 [livG], NH44784_005601 [livG], NH44784_014051 [livG], NH44784_015131 [livG], NH44784_016021 [livG], NH44784_016461 [livG], NH44784_017311 [livG], NH44784_022901 [livG], NH44784_024831 [livG], NH44784_026701 [livG], NH44784_027071 [livG], NH44784_030311 [livG], NH44784_035051 [livG], NH44784_045091 [livG], NH44784_045871 [livG], NH44784_054681 [livG], NH44784_056201 [livG], NH44784_058881 [livG], NH44784_064191 [livG]) + NH44784_005641 [livM] group (NH44784_005641 [livM], NH44784_014091 [livM], NH44784_015141 [livM], NH44784_016031 [livM], NH44784_016451 [livM], NH44784_017321 [livM], NH44784_022871 [livM], NH44784_024811 [livM], NH44784_026711 [livM], NH44784_027081 [livM], NH44784_030321 [livM], NH44784_035061 [livM], NH44784_045081 [livM], NH44784_045861 [livM], NH44784_054661 [livM], NH44784_056211 [livM], NH44784_058871 [livM]) + NH44784_002061 [livH] group (NH44784_002061 [livH], NH44784_005631 [livH], NH44784_005711 [livH], NH44784_011771 [livH], NH44784_014081 [livH], NH44784_015151 [livH], NH44784_016041 [livH], NH44784_016441 [livH], NH44784_017331 [livH], NH44784_022881 [livH], NH44784_024311 [livH], NH44784_024821 [livH], NH44784_024901 [livH], NH44784_026721 [livH], NH44784_027091 [livH], NH44784_030331 [livH], NH44784_035071 [livH], NH44784_045071 [livH], NH44784_045851 [livH], NH44784_054671 [livH], NH44784_056221 [livH], NH44784_058861 [livH], NH44784_060251 [livH], NH44784_064181 [livH]) + NH44784_002111 [livK] group (NH44784_002111 [livK], NH44784_005031 [livK], NH44784_005621 [livK], NH44784_005721 [livK], NH44784_011761 [livK], NH44784_014071 [livK], NH44784_015161 [livK], NH44784_015871 [livK], NH44784_016051 [livK], NH44784_016431 [livK], NH44784_017341 [livK], NH44784_020711 [livK], NH44784_022911 [livK], NH44784_024321 [livK], NH44784_024791 [livK], NH44784_024911 [livK], NH44784_026731 [livK], NH44784_027101 [livK], NH44784_027671 [livK], NH44784_028401 [livK], NH44784_030341 [livK], NH44784_034151 [livK], NH44784_035081 [livK], NH44784_036091 [livK], NH44784_041061 [livK], NH44784_045061 [livK], NH44784_045731 [livK], NH44784_045841 [livK], NH44784_046001 [livK], NH44784_050601 [livK], NH44784_054651 [livK], NH44784_056071 [livK], NH44784_056231 [livK], NH44784_058851 [livK], NH44784_060241 [livK], NH44784_064171 [livK]) (relation type not given).
  Melibiose/Raffinose/Isomaltotriose is linked to NH44784_016121 [msmX] (relation type not given).
  Mannitol/D-Sorbitol is linked to NH44784_016121 [msmX] (relation type not given).
  D-Methionine is linked to the complex of NH44784_013131 [metN]/NH44784_018581 [metN]/NH44784_057771 [metN] + NH44784_013121 [metI]/NH44784_018571 [metI]/NH44784_057761 [metI] + NH44784_013111 [metQ] group (NH44784_013111 [metQ], NH44784_018561 [metQ], NH44784_018641 [metQ], NH44784_025141 [metQ], NH44784_026391 [metQ], NH44784_046031 [metQ], NH44784_057781 [metQ]) (relation type not given).
  Urea is linked to the complex of NH44784_033311 [urtE]/NH44784_050611 [urtE] + NH44784_033321 [urtD] + NH44784_033331 [urtC]/NH44784_050621 [urtC] + NH44784_033341 [urtB]/NH44784_050631 [urtB] + NH44784_033351 [urtA]/NH44784_050641 [urtA] (relation type not given).
  Sucrose/Maltose/alpha,alpha-Trehalose is linked to NH44784_016121 [msmX] (relation type not given).
  Glutathione is linked to the complex of NH44784_004781 [gsiA] + NH44784_004751 [gsiD] + NH44784_004761 [gsiC] + NH44784_004771 [gsiB] (relation type not given).
  Cellobiose is linked to NH44784_016121 [msmX] (relation type not given).
  alpha-1,5-L-Arabinobiose/alpha-1,5-L-Arabinotriose/alpha-1,5-L-Arabinotetraose is linked to NH44784_016121 [msmX] (relation type not given).
  Chitobiose is linked to NH44784_016121 [msmX] (relation type not given).
  Phospholipid is linked to the complex of NH44784_019961 [mlaF]/NH44784_023891 [mlaF] + NH44784_019971 [mlaE]/NH44784_023881 [mlaE] + NH44784_020001 [mlaC] + NH44784_019981 [mlaD]/NH44784_023901 [mlaD] (relation type not given).
  Coelichelin/Fe-enterobactin is linked to the complex of NH44784_019441 [fepB]/NH44784_048431 [fagD] + NH44784_019431 [fepD]/NH44784_048441 [fepD] + NH44784_019411 [fepC]/NH44784_048461 [fepC] + NH44784_019421 [fepG]/NH44784_048451 [fepG] (relation type not given).
  D-Glucose/D-Mannose is linked to NH44784_016121 [msmX] (relation type not given).
  Adenosine/Inosine/Uridine is linked to the complex of NH44784_021551 [bmpA] + NH44784_021581 [nupC] + NH44784_021561 [nupA] + NH44784_021571 [nupB] (relation type not given).
  D-Xylose is linked to the complex of NH44784_064031 [xylG] + NH44784_064041 [xylH] + NH44784_064021 [xylF] (relation type not given).
  AI-2/D-Ribose/D-Xylose is linked to the complex of NH44784_052301 [rbsA] + NH44784_052311 [rbsC] + NH44784_052291 [rbsB] (relation type not given).
  Biotin is linked to the complex of NH44784_005741 [bioN] + NH44784_005751 [bioM] + NH44784_005731 [bioY] (relation type not given).
  Biotin is linked to NH44784_005731 [bioY] (relation type not given).
  sn-Glycerol 3-phosphate is linked to the complex of NH44784_020621 [ugpC]/NH44784_045781 [ugpC] + NH44784_020651 [ugpE]/NH44784_045791 [ugpE] + NH44784_020641 [ugpA]/NH44784_045801 [ugpA] + NH44784_020631 [ugpB]/NH44784_045811 [ugpB] (relation type not given).
  Glycerol is linked to the complex of NH44784_044111 [glpS] + NH44784_044141 [glpQ] + NH44784_044131 [glpP] + NH44784_044161 [glpV] + NH44784_044121 [glpT] (relation type not given).

## Genes
  NH44784_003461: Sulfate and thiosulfate binding protein CysP [K23163]
  NH44784_003451: Sulfate transport system permease protein CysT [K02046]
  NH44784_003441: Sulfate transport system permease protein CysW [K02047]
  NH44784_003431: Sulfate and thiosulfate import ATP-binding protein CysA [K02045; EC 7.3.2.3]
  NH44784_034191: Nitrate ABC transporter, nitrate-binding protein [K15576]
  NH44784_058291: Cyanate ABC transporter, substrate binding protein [K15576]
  NH44784_034201: Nitrate ABC transporter, permease protein [K15577]
  NH44784_058301: Cyanate ABC transporter, permease protein [K15577]
  NH44784_034211: Nitrate ABC transporter, ATP-binding protein [K15578; EC 7.3.2.4]
  NH44784_058311: Cyanate ABC transporter, ATP-binding protein [K15578; EC 7.3.2.4]
  NH44784_047091: putative taurine-binding periplasmic protein [K15551]
  NH44784_049791: Taurine-binding periplasmic protein TauA [K15551]
  NH44784_047081: FIG00905417: hypothetical protein [K15552]
  NH44784_049811: Taurine transport system permease protein TauC [K15552]
  NH44784_049801: Taurine transport ATP-binding protein TauB [K10831; EC 7.6.2.7]
  NH44784_018621: Alkanesulfonates-binding protein [K15553]
  NH44784_021361: hypothetical protein [K15553]
  NH44784_035481: Hydroxymethylpyrimidine ABC transporter,substrate-binding component [K15553]
  NH44784_039331: ABC-type nitrate/sulfonate/bicarbonate transport systems, periplasmic components [K15553]
  NH44784_039931: ABC-type nitrate/sulfonate/bicarbonate transport systems periplasmic components-like protein [K15553]
  NH44784_048061: Alkanesulfonates-binding protein [K15553]
  NH44784_018601: Alkanesulfonates transport system permease protein [K15554]
  NH44784_021381: ABC transporter, permease component [K15554]
  NH44784_035501: Alkanesulfonates transport system permease protein [K15554]
  NH44784_039341: Alkanesulfonates transport system permease protein [K15554]
  NH44784_039921: binding-protein-dependent transport systems inner membrane component [K15554]
  NH44784_048071: Alkanesulfonates transport system permease protein [K15554]
  NH44784_048081: Alkanesulfonates transport system permease protein [K15554]
  NH44784_018551: Alkanesulfonates ABC transporter ATP-binding protein / Sulfonate ABC transporter, ATP-binding subunit SsuB [K15555; EC 7.6.2.14]
  NH44784_021371: ABC-transporter, ATP-binding component [K15555; EC 7.6.2.14]
  NH44784_035491: ABC-type nitrate/sulfonate/bicarbonate transport system, ATPase component [K15555; EC 7.6.2.14]
  NH44784_039351: Alkanesulfonates ABC transporter ATP-binding protein / Sulfonate ABC transporter, ATP-binding subunit SsuB [K15555; EC 7.6.2.14]
  NH44784_039911: Alkanesulfonates ABC transporter ATP-binding protein / Sulfonate ABC transporter, ATP-binding subunit SsuB [K15555; EC 7.6.2.14]
  NH44784_048091: Alkanesulfonates ABC transporter ATP-binding protein / Sulfonate ABC transporter, ATP-binding subunit SsuB [K15555; EC 7.6.2.14]
  NH44784_063751: Molybdenum ABC transporter, periplasmic molybdenum-binding protein ModA (TC 3.A.1.8.1 [K02020]
  NH44784_063741: Molybdenum transport system permease protein ModB (TC 3.A.1.8.1 [K02018]
  NH44784_063731: Molybdenum transport ATP-binding protein ModC (TC 3.A.1.8.1 [K02017; EC 7.3.2.5]
  NH44784_002741: Ferric iron ABC transporter, iron-binding protein [K02012]
  NH44784_006641: Periplasmic iron-binding protein [K02012]
  NH44784_015561: Putative ABC transporter, periplasmmic iron binding protein precursor [K02012]
  NH44784_022461: Ferric iron ABC transporter, iron-binding protein [K02012]
  NH44784_035651: Ferric iron ABC transporter, iron-binding protein [K02012]
  NH44784_044891: Ferric iron ABC transporter, iron-binding protein [K02012]
  NH44784_045521: Ferric iron ABC transporter, iron-binding protein [K02012]
  NH44784_051981: Ferric iron ABC transporter, iron-binding protein [K02012]
  NH44784_002761: Ferric iron ABC transporter, permease protein [K02011]
  NH44784_015571: Ferric iron ABC transporter, permease protein [K02011]
  NH44784_022441: Ferric iron ABC transporter, permease protein [K02011]
  NH44784_035641: Ferric iron ABC transporter, permease protein [K02011]
  NH44784_044901: Ferric iron ABC transporter, permease protein [K02011]
  NH44784_045511: Ferric iron ABC transporter, permease protein [K02011]
  NH44784_051991: Ferric iron ABC transporter, permease protein [K02011]
  NH44784_002771: Ferric iron ABC transporter, ATP-binding protein [K02010; EC 7.2.2.7]
  cell processes (NH44784_015581): transport of small molecules [K02010; EC 7.2.2.7]
  NH44784_022451: Ferric iron ABC transporter, ATP-binding protein [K02010; EC 7.2.2.7]
  NH44784_035631: probable ATP-binding component of ABC transporter [K02010; EC 7.2.2.7]
  NH44784_044911: Putrescine transport ATP-binding protein PotA (TC 3.A.1.11.1 [K02010; EC 7.2.2.7]
  NH44784_045501: Ferric iron ABC transporter, ATP-binding protein [K02010; EC 7.2.2.7]
  NH44784_051971: ABC transporter ATP-binding protein [K02010; EC 7.2.2.7]
  NH44784_001011: Putrescine ABC transporter putrescine-binding protein PotF (TC 3.A.1.11.2) [K11073]
  NH44784_000981: Putrescine transport system permease protein PotI (TC 3.A.1.11.2) [K11074]
  NH44784_000991: Putrescine transport system permease protein PotH (TC 3.A.1.11.2) [K11075]
  NH44784_001001: Putrescine transport ATP-binding protein PotG (TC 3.A.1.11.2) [K11076; EC 7.6.2.16]
  NH44784_005651: putative solute-binding periplasmic protein [K02002]
  NH44784_064111: L-proline glycine betaine binding ABC transporter protein ProX (TC 3.A.1.12.1 [K02002]
  NH44784_064101: putative binding-protein-dependent transport protein [K02001]
  NH44784_064091: L-proline glycine betaine ABC transport system permease protein ProV (TC 3.A.1.12.1 [K02000; EC 7.6.2.9]
  NH44784_016121: Maltose/maltodextrin transport ATP-binding protein MalK [K10112; EC 7.5.2.-]
  NH44784_020001: Uncharacterized ABC transporter, auxiliary component YrbC [K07323]
  NH44784_019981: Uncharacterized ABC transporter, periplasmic component YrbD [K02067]
  NH44784_023901: Mammalian cell entry related domain protein [K02067]
  NH44784_019971: Uncharacterized ABC transporter, permease component YrbE [K02066]
  NH44784_023881: ABC-type transport system involved in resistance to organic solvents, permease component USSDB6A [K02066]
  NH44784_019961: Methionine ABC transporter ATP-binding protein [K02065]
  NH44784_023891: Methionine ABC transporter ATP-binding protein [K02065]
  NH44784_021551: Bmp family protein [K07335]
  NH44784_021571: Sugar ABC transporter, permease protein [K23535]
  NH44784_021581: Ribose ABC transport system, permease protein RbsC (TC 3.A.1.2.1 [K23536]
  NH44784_021561: Sugar ABC transporter, ATP-binding protein [K23537]
  NH44784_052291: Autoinducer 2 (AI-2) ABC transport system,periplasmic AI-2 binding protein LsrB [K10439]
  NH44784_052311: Ribose ABC transport system, permease protein RbsC (TC 3.A.1.2.1 [K10440]
  NH44784_052301: Ribose ABC transport system, ATP-binding protein RbsA (TC 3.A.1.2.1 [K10441; EC 7.5.2.7]
  NH44784_064021: Xylose ABC transporter, periplasmic xylose-binding protein XylF [K10543]
  NH44784_064041: Ribose ABC transport system, permease protein RbsC (TC 3.A.1.2.1 [K10544]
  NH44784_064031: D-xylose transport ATP-binding protein XylG [K10545; EC 7.5.2.10]
  NH44784_044161: Glycerol-3-phosphate ABC transporter, permease protein UgpA (TC 3.A.1.1.3 [K17321]
  NH44784_044131: Glycerol-3-phosphate ABC transporter, permease protein UgpA (TC 3.A.1.1.3 [K17322]
  NH44784_044141: Glycerol-3-phosphate ABC transporter, permease protein UgpE (TC 3.A.1.1.3 [K17323]
  NH44784_044111: Glycerol-3-phosphate ABC transporter,ATP-binding protein UgpC (TC 3.A.1.1.3 [K17324]
  NH44784_044121: Glycerol-3-phosphate ABC transporter,ATP-binding protein UgpC (TC 3.A.1.1.3 [K17325]
  NH44784_020631: Glycerol-3-phosphate ABC transporter,periplasmic glycerol-3-phosphate-binding protein (TC 3.A.1.1.3 [K05813]
  NH44784_045811: Glycerol-3-phosphate ABC transporter,periplasmic glycerol-3-phosphate-binding protein (TC 3.A.1.1.3 [K05813]
  NH44784_020641: Multiple sugar ABC transporter,membrane-spanning permease protein MsmF [K05814]
  NH44784_045801: Glycerol-3-phosphate ABC transporter, permease protein UgpA (TC 3.A.1.1.3 [K05814]
  NH44784_020651: inner membrane component of binding-protein-dependent transport system [K05815]
  NH44784_045791: Glycerol-3-phosphate ABC transporter, permease protein UgpE (TC 3.A.1.1.3 [K05815]
  NH44784_020621: Maltose/maltodextrin transport ATP-binding protein MalK [K05816; EC 7.6.2.10]
  NH44784_045781: Glycerol-3-phosphate ABC transporter,ATP-binding protein UgpC (TC 3.A.1.1.3 [K05816; EC 7.6.2.10]
  NH44784_035781: Phosphate ABC transporter, periplasmic phosphate-binding protein PstS (TC 3.A.1.7.1 [K02040]
  NH44784_035791: Phosphate transport system permease protein PstC (TC 3.A.1.7.1 [K02037]
  NH44784_035801: Phosphate transport system permease protein PstA (TC 3.A.1.7.1 [K02038]
  NH44784_035811: Phosphate transport ATP-binding protein PstB (TC 3.A.1.7.1 [K02036; EC 7.3.2.1]
  NH44784_023371: Phosphonate ABC transporter phosphate-binding periplasmic component (TC 3.A.1.9.1 [K02044]
  NH44784_030171: Phosphonate ABC transporter phosphate-binding periplasmic component (TC 3.A.1.9.1 [K02044]
  NH44784_034701: Phosphonate ABC transporter phosphate-binding periplasmic component (TC 3.A.1.9.1 [K02044]
  NH44784_023361: Phosphonate ABC transporter permease protein phnE (TC 3.A.1.9.1 [K02042]
  NH44784_030141: Phosphonate ABC transporter permease protein phnE1 (TC 3.A.1.9.1 [K02042]
  NH44784_030151: Phosphonate ABC transporter permease protein phnE2 (TC 3.A.1.9.1 [K02042]
  NH44784_034711: Phosphonate ABC transporter permease protein phnE (TC 3.A.1.9.1 [K02042]
  NH44784_030161: Phosphonate ABC transporter ATP-binding protein (TC 3.A.1.9.1 [K02041; EC 7.3.2.2]
  NH44784_034691: Phosphonate ABC transporter ATP-binding protein (TC 3.A.1.9.1 [K02041; EC 7.3.2.2]
  NH44784_045191: Glutamine ABC transporter, periplasmic glutamine-binding protein (TC 3.A.1.3.2 [K10036]
  NH44784_045201: Glutamate transport membrane-spanning protein [K10037]
  NH44784_045211: Glutamate transport ATP-binding protein [K10038; EC 7.4.2.1]
  NH44784_021941: Glutamate Aspartate periplasmic binding protein precursor GltI (TC 3.A.1.3.4 [K10001]
  NH44784_021921: Glutamate Aspartate transport system permease protein GltK (TC 3.A.1.3.4 [K10002]
  NH44784_021931: Glutamate Aspartate transport system permease protein GltJ (TC 3.A.1.3.4 [K10003]
  NH44784_021911: Glutamate Aspartate transport ATP-binding protein GltL (TC 3.A.1.3.4 [K10004; EC 7.4.2.1]
  NH44784_016541: Glutamate Aspartate periplasmic binding protein precursor GltI (TC 3.A.1.3.4 [K09969]
  NH44784_025521: Glutamate Aspartate periplasmic binding protein precursor GltI (TC 3.A.1.3.4 [K09969]
  NH44784_027711: Glutamate Aspartate periplasmic binding protein precursor GltI (TC 3.A.1.3.4 [K09969]
  NH44784_032121: Glutamate Aspartate periplasmic binding protein precursor GltI (TC 3.A.1.3.4 [K09969]
  NH44784_035021: Glutamate Aspartate periplasmic binding protein precursor GltI (TC 3.A.1.3.4 [K09969]
  NH44784_047911: Glutamate Aspartate periplasmic binding protein precursor GltI (TC 3.A.1.3.4 [K09969]
  NH44784_016531: Glutamate Aspartate transport system permease protein GltJ (TC 3.A.1.3.4 [K09970]
  NH44784_047901: Glutamate Aspartate transport system permease protein GltJ (TC 3.A.1.3.4 [K09970]
  NH44784_016521: Glutamate Aspartate transport system permease protein GltK (TC 3.A.1.3.4 [K09971]
  NH44784_047891: polar amino acid ABC transporter, inner membrane subunit [K09971]
  NH44784_016511: Glycerol-3-phosphate ABC transporter,ATP-binding protein UgpC (TC 3.A.1.1.3 [K09972; EC 7.4.2.1]
  NH44784_047881: Glutamate/glutamine/aspartate/asparagine ABC transporter, ATP-binding protein [K09972; EC 7.4.2.1]
  NH44784_032971: ABC-type amino acid transport/signal transduction systems, periplasmic component/domain [K02424]
  NH44784_032961: ABC-type amino acid transport system, permease component [K10009]
  NH44784_032951: Cell division transporter, ATP-binding protein FtsE (TC 3.A.5.1.1 [K10010; EC 7.4.2.1]
  NH44784_002111: Leucine-, isoleucine-, valine-, threonine-, and alanine-binding protein [K01999]
  NH44784_005031: Leucine-, isoleucine-, valine-, threonine-, and alanine-binding protein [K01999]
  NH44784_005621: Leucine-, isoleucine-, valine-, threonine-, and alanine-binding protein [K01999]
  NH44784_005721: Leucine-, isoleucine-, valine-, threonine-, and alanine-binding protein [K01999]
  NH44784_011761: Leucine-, isoleucine-, valine-, threonine-, and alanine-binding protein [K01999]
  NH44784_014071: Leucine-, isoleucine-, valine-, threonine-, and alanine-binding protein [K01999]
  NH44784_015161: Leucine-, isoleucine-, valine-, threonine-, and alanine-binding protein [K01999]
  NH44784_015871: ABC transporter substrate-binding protein [K01999]
  NH44784_016051: Benzoate transport, inner-membrane translocator [K01999]
  NH44784_016431: putative ABC transporter subunit [K01999]
  NH44784_017341: putative ABC transporter subunit [K01999]
  NH44784_020711: Leucine-, isoleucine-, valine-, threonine-, and alanine-binding protein [K01999]
  NH44784_022911: Benzoate transport, extracellular ligand-binding receptor [K01999]
  NH44784_024321: Branched-chain amino acid ABC transporter, amino acid-binding protein (TC 3.A.1.4.1 [K01999]
  NH44784_024791: Leucine-, isoleucine-, valine-, threonine-, and alanine-binding protein [K01999]
  NH44784_024911: Branched-chain amino acid ABC transporter, amino acid-binding protein (TC 3.A.1.4.1 [K01999]
  NH44784_026731: ABC branched chain amino acid family transporter,periplasmic ligand binding protein [K01999]
  NH44784_027101: Leucine-, isoleucine-, valine-, threonine-, and alanine-binding protein [K01999]
  NH44784_027671: Leucine-, isoleucine-, valine-, threonine-, and alanine-binding protein [K01999]
  NH44784_028401: Leucine-, isoleucine-, valine-, threonine-, and alanine-binding protein [K01999]
  NH44784_030341: ABC transporter substrate-binding protein [K01999]
  NH44784_034151: Leucine-, isoleucine-, valine-, threonine-, and alanine-binding protein [K01999]
  NH44784_035081: Benzoate transport, extracellular ligand-binding receptor [K01999]
  NH44784_036091: Leucine-, isoleucine-, valine-, threonine-, and alanine-binding protein [K01999]
  NH44784_041061: Leucine-, isoleucine-, valine-, threonine-, and alanine-binding protein [K01999]
  NH44784_045061: putative branched-chain amino acid ABC transporter (substrate-binding protein [K01999]
  NH44784_045731: Branched-chain amino acid ABC transporter, amino acid-binding protein (TC 3.A.1.4.1 [K01999]
  NH44784_045841: Branched-chain amino acid ABC transporter, amino acid-binding protein (TC 3.A.1.4.1 [K01999]
  NH44784_046001: Leucine-, isoleucine-, valine-, threonine-, and alanine-binding protein [K01999]
  NH44784_050601: Urea ABC transporter, urea binding protein [K01999]
  NH44784_054651: High-affinity leucine-specific transport system,periplasmic binding protein LivK (TC 3.A.1.4.1 [K01999]
  NH44784_056071: Leucine-, isoleucine-, valine-, threonine-, and alanine-binding protein [K01999]
  NH44784_056231: Leucine-, isoleucine-, valine-, threonine-, and alanine-binding protein [K01999]
  NH44784_058851: putative branched-chain amino acid transport system substrate-binding protein [K01999]
  NH44784_060241: Leucine-, isoleucine-, valine-, threonine-, and alanine-binding protein [K01999]
  NH44784_064171: branched-chain amino acid-binding protein [K01999]
  NH44784_002061: Branched-chain amino acid transport system permease protein LivM (TC 3.A.1.4.1 [K01997]
  NH44784_005631: High-affinity branched-chain amino acid transport system permease protein LivH (TC 3.A.1.4.1 [K01997]
  NH44784_005711: High-affinity branched-chain amino acid transport system permease protein LivH (TC 3.A.1.4.1 [K01997]
  NH44784_011771: High-affinity branched-chain amino acid transport system permease protein LivH (TC 3.A.1.4.1 [K01997]
  NH44784_014081: High-affinity branched-chain amino acid transport system permease protein LivH (TC 3.A.1.4.1 [K01997]
  NH44784_015151: High-affinity branched-chain amino acid transport system permease protein LivH (TC 3.A.1.4.1 [K01997]
  NH44784_016041: High-affinity branched-chain amino acid transport system permease protein LivH (TC 3.A.1.4.1 [K01997]
  NH44784_016441: High-affinity branched-chain amino acid transport system permease protein LivH (TC 3.A.1.4.1 [K01997]
  NH44784_017331: High-affinity branched-chain amino acid transport system permease protein LivH (TC 3.A.1.4.1 [K01997]
  NH44784_022881: High-affinity branched-chain amino acid transport system permease protein LivH (TC 3.A.1.4.1 [K01997]
  NH44784_024311: High-affinity branched-chain amino acid transport system permease protein LivH (TC 3.A.1.4.1) / Branched-chain amino acid transport system permease protein LivM (TC 3.A.1.4.1 [K01997]
  NH44784_024821: High-affinity branched-chain amino acid transport system permease protein LivH (TC 3.A.1.4.1 [K01997]
  NH44784_024901: High-affinity branched-chain amino acid transport system permease protein LivH (TC 3.A.1.4.1 [K01997]
  NH44784_026721: High-affinity branched-chain amino acid transport system permease protein LivH (TC 3.A.1.4.1 [K01997]
  NH44784_027091: High-affinity branched-chain amino acid transport system permease protein LivH (TC 3.A.1.4.1 [K01997]
  NH44784_030331: High-affinity branched-chain amino acid transport system permease protein LivH (TC 3.A.1.4.1 [K01997]
  NH44784_035071: Benzoate transport, inner-membrane translocator [K01997]
  NH44784_045071: High-affinity branched-chain amino acid transport system permease protein LivH (TC 3.A.1.4.1 [K01997]
  NH44784_045851: High-affinity branched-chain amino acid transport system permease protein LivH (TC 3.A.1.4.1 [K01997]
  NH44784_054671: High-affinity branched-chain amino acid transport system permease protein LivH (TC 3.A.1.4.1 [K01997]
  NH44784_056221: High-affinity branched-chain amino acid transport system permease protein LivH (TC 3.A.1.4.1 [K01997]
  NH44784_058861: High-affinity branched-chain amino acid transport system permease protein LivH (TC 3.A.1.4.1 [K01997]
  NH44784_060251: High-affinity branched-chain amino acid transport system permease protein LivH (TC 3.A.1.4.1 [K01997]
  NH44784_064181: inner-membrane translocator [K01997]
  NH44784_005641: Branched-chain amino acid transport system permease protein LivM (TC 3.A.1.4.1 [K01998]
  NH44784_005701: ABC-type branched-chain amino acid transport systems, ATPase component [K01995]
  NH44784_011781: Branched-chain amino acid transport ATP-binding protein LivG (TC 3.A.1.4.1 [K01995]
  NH44784_014091: Branched-chain amino acid transport system permease protein LivM (TC 3.A.1.4.1 [K01998]
  NH44784_015141: Branched-chain amino acid transport system permease protein LivM (TC 3.A.1.4.1 [K01998]
  NH44784_016031: Branched-chain amino acid transport system permease protein LivM (TC 3.A.1.4.1 [K01998]
  NH44784_016451: Branched-chain amino acid transport system permease protein LivM (TC 3.A.1.4.1 [K01998]
  NH44784_017321: Branched-chain amino acid transport system permease protein LivM (TC 3.A.1.4.1 [K01998]
  NH44784_022871: Branched-chain amino acid transport system permease protein LivM (TC 3.A.1.4.1 [K01998]
  NH44784_024301: Branched-chain amino acid transport ATP-binding protein LivF (TC 3.A.1.4.1 [K01995]
  NH44784_024811: Branched-chain amino acid transport system permease protein LivM (TC 3.A.1.4.1 [K01998]
  NH44784_024891: Branched-chain amino acid transport ATP-binding protein LivG (TC 3.A.1.4.1 [K01995]
  NH44784_026711: Branched-chain amino acid transport system permease protein LivM (TC 3.A.1.4.1 [K01998]
  NH44784_027081: Branched-chain amino acid transport system permease protein LivM (TC 3.A.1.4.1 [K01998]
  NH44784_030321: Branched-chain amino acid transport system permease protein LivM (TC 3.A.1.4.1 [K01998]
  NH44784_035061: Benzoate transport, inner-membrane translocator precursor [K01998]
  NH44784_045081: inner-membrane translocator [K01998]
  NH44784_045861: Branched-chain amino acid transport system permease protein LivM (TC 3.A.1.4.1 [K01998]
  NH44784_054661: Branched-chain amino acid transport system permease protein LivM (TC 3.A.1.4.1 [K01998]
  NH44784_056211: Branched-chain amino acid transport system permease protein LivM (TC 3.A.1.4.1 [K01998]
  NH44784_058871: high-affinity branched-chain amino acid transport system permease protein LivH / high-affinity branched-chain amino acid transport ATP-binding protein LivG [K01998]
  NH44784_060261: Branched-chain amino acid transport ATP-binding protein LivG (TC 3.A.1.4.1 [K01995]
  NH44784_002081: Branched-chain amino acid transport ATP-binding protein LivG (TC 3.A.1.4.1 [K01995]
  NH44784_005601: Branched-chain amino acid transport ATP-binding protein LivG (TC 3.A.1.4.1 [K01995]
  NH44784_014051: Branched-chain amino acid transport ATP-binding protein LivG (TC 3.A.1.4.1 [K01995]
  NH44784_015131: Branched-chain amino acid transport ATP-binding protein LivG (TC 3.A.1.4.1 [K01995]
  NH44784_016021: Benzoate transport related protein [K01995]
  NH44784_016461: Urea ABC transporter, ATPase protein UrtD [K01995]
  NH44784_017311: Urea ABC transporter, ATPase protein UrtD [K01995]
  NH44784_022901: Benzoate transport, ATPase component [K01995]
  NH44784_024831: Branched-chain amino acid transport ATP-binding protein LivG (TC 3.A.1.4.1 [K01995]
  NH44784_026701: Branched-chain amino acid transport ATP-binding protein LivG (TC 3.A.1.4.1 [K01995]
  NH44784_027071: Branched-chain amino acid transport ATP-binding protein LivG (TC 3.A.1.4.1 [K01995]
  NH44784_030311: Urea ABC transporter, ATPase protein UrtD [K01995]
  NH44784_035051: Benzoate transport, ATPase component [K01995]
  NH44784_045091: Branched-chain amino acid transport ATP-binding protein LivG (TC 3.A.1.4.1 [K01995]
  NH44784_045871: Branched-chain amino acid transport ATP-binding protein LivG (TC 3.A.1.4.1 [K01995]
  NH44784_054681: Branched-chain amino acid transport ATP-binding protein LivG (TC 3.A.1.4.1 [K01995]
  NH44784_056201: Branched-chain amino acid transport ATP-binding protein LivG (TC 3.A.1.4.1 [K01995]
  NH44784_058881: Branched-chain amino acid transport ATP-binding protein LivG (TC 3.A.1.4.1 [K01995]
  NH44784_064191: Branched-chain amino acid transport ATP-binding protein LivG (TC 3.A.1.4.1 [K01995]
  NH44784_002071: Branched-chain amino acid transport ATP-binding protein LivF (TC 3.A.1.4.1 [K01996]
  NH44784_005611: Branched-chain amino acid transport ATP-binding protein LivF (TC 3.A.1.4.1 [K01996]
  NH44784_005691: Branched-chain amino acid transport ATP-binding protein LivF (TC 3.A.1.4.1 [K01996]
  NH44784_011791: Branched-chain amino acid transport ATP-binding protein LivF (TC 3.A.1.4.1 [K01996]
  NH44784_014061: Branched-chain amino acid transport ATP-binding protein LivF (TC 3.A.1.4.1 [K01996]
  NH44784_015121: Branched-chain amino acid transport ATP-binding protein LivF (TC 3.A.1.4.1 [K01996]
  NH44784_016011: Branched-chain amino acid transport ATP-binding protein LivF (TC 3.A.1.4.1 [K01996]
  NH44784_016471: Branched-chain amino acid transport ATP-binding protein LivF (TC 3.A.1.4.1 [K01996]
  NH44784_017301: Branched-chain amino acid transport ATP-binding protein LivF (TC 3.A.1.4.1 [K01996]
  NH44784_022891: Branched-chain amino acid transport ATP-binding protein LivF (TC 3.A.1.4.1 [K01996]
  NH44784_024781: Branched-chain amino acid transport ATP-binding protein LivF (TC 3.A.1.4.1 [K01996]
  NH44784_024881: Branched-chain amino acid transport ATP-binding protein LivF (TC 3.A.1.4.1 [K01996]
  NH44784_026691: Branched-chain amino acid transport ATP-binding protein LivF (TC 3.A.1.4.1 [K01996]
  NH44784_027061: Branched-chain amino acid transport ATP-binding protein LivF (TC 3.A.1.4.1 [K01996]
  NH44784_030301: Branched-chain amino acid transport ATP-binding protein LivF (TC 3.A.1.4.1 [K01996]
  NH44784_035041: Benzoate transport, ATP binding protein [K01996]
  NH44784_045101: Branched-chain amino acid transport ATP-binding protein LivF (TC 3.A.1.4.1 [K01996]
  NH44784_045881: Branched-chain amino acid transport ATP-binding protein LivF (TC 3.A.1.4.1 [K01996]
  NH44784_054641: high-affinity branched-chain amino acid transport ATP-binding protein [K01996]
  NH44784_056191: Branched-chain amino acid transport ATP-binding protein LivF (TC 3.A.1.4.1 [K01996]
  NH44784_058891: Branched-chain amino acid transport ATP-binding protein LivF (TC 3.A.1.4.1 [K01996]
  NH44784_060271: Branched-chain amino acid transport ATP-binding protein LivF (TC 3.A.1.4.1 [K01996]
  NH44784_013111: Methionine ABC transporter substrate-binding protein [K02073]
  NH44784_018561: Methionine ABC transporter substrate-binding protein [K02073]
  NH44784_018641: Methionine ABC transporter substrate-binding protein [K02073]
  NH44784_025141: Methionine ABC transporter substrate-binding protein [K02073]
  NH44784_026391: Methionine ABC transporter substrate-binding protein [K02073]
  NH44784_046031: Methionine ABC transporter substrate-binding protein [K02073]
  NH44784_057781: Methionine ABC transporter substrate-binding protein [K02073]
  NH44784_013121: Methionine ABC transporter permease protein [K02072]
  NH44784_018571: Methionine ABC transporter permease protein [K02072]
  NH44784_057761: Methionine ABC transporter permease protein [K02072]
  NH44784_013131: Methionine ABC transporter ATP-binding protein [K02071]
  NH44784_018581: Methionine ABC transporter ATP-binding protein [K02071]
  NH44784_057771: Methionine ABC transporter ATP-binding protein [K02071]
  NH44784_033351: Urea ABC transporter, urea binding protein [K11959]
  NH44784_050641: Urea ABC transporter, urea binding protein [K11959]
  NH44784_033341: Urea ABC transporter, permease protein UrtB [K11960]
  NH44784_050631: Urea ABC transporter, permease protein UrtB [K11960]
  NH44784_033331: Urea ABC transporter, permease protein UrtC [K11961]
  NH44784_050621: Urea ABC transporter, permease protein UrtC [K11961]
  NH44784_033321: Urea ABC transporter, ATPase protein UrtD [K11962]
  NH44784_033311: Urea ABC transporter, ATPase protein UrtE [K11963]
  NH44784_050611: ABC-type branched-chain amino acid transport systems, ATPase component [K11963]
  NH44784_004771: Dipeptide-binding ABC transporter, periplasmic substrate-binding component (TC 3.A.1.5.2 [K13889]
  NH44784_004761: Dipeptide transport system permease protein DppB (TC 3.A.1.5.2 [K13890]
  NH44784_004751: Dipeptide transport system permease protein DppC (TC 3.A.1.5.2 [K13891]
  NH44784_004781: Dipeptide transport ATP-binding protein DppD (TC 3.A.1.5.2 [K13892]
  NH44784_019441: Ferric enterobactin-binding periplasmic protein FepB (TC 3.A.1.14.2 [K23185]
  NH44784_048431: Iron-siderophore [Alcaligin-like] transport system, substrate-binding component @ Iron-siderophore transport system, substrate-binding component [K25286]
  NH44784_019431: COG0609: ABC-type Fe3+-siderophore transport system, permease component [K23186]
  NH44784_048441: transport system permease protein [K23186]
  NH44784_019421: ABC-type Fe3+-siderophore transport system,permease 2 component [K23187]
  NH44784_048451: hypothetical protein [K23187]
  NH44784_019411: The iron-vibriobactin/enterobactin uptake porter [K23188; EC 7.2.2.17, 7.2.2.-]
  NH44784_048461: Ferric enterobactin transport ATP-binding protein FepC (TC 3.A.1.14.2 [K23188; EC 7.2.2.17, 7.2.2.-]
  NH44784_005731: Substrate-specific component BioY of biotin ECF transporter [K03523]
  NH44784_005741: Transmembrane component BioN of energizing module of biotin ECF transporter [K16783]
  NH44784_005751: ATPase component BioM of energizing module of biotin ECF transporter [K16784; EC 7.6.2.-]
  NH44784_045681: Capsular polysaccharide export system inner membrane protein KpsE [K10107]
  NH44784_045661: Capsular polysaccharide ABC transporter,permease protein KpsM [K09688]
  NH44784_045671: Capsular polysaccharide ABC transporter,ATP-binding protein KpsT [K09689; EC 7.6.2.12]
  NH44784_054481: Lipoprotein releasing system transmembrane protein LolC [K09808]
  NH44784_054471: Lipoprotein releasing system ATP-binding protein LolD [K09810; EC 7.6.2.-]
  NH44784_040521: cytochrome c biogenesis protein [K02196]
  NH44784_040531: Cytochrome c-type biogenesis protein CcmC,putative heme lyase for CcmE [K02195]
  NH44784_040681: Cytochrome c-type biogenesis protein CcmC,putative heme lyase for CcmE [K02195]
  NH44784_040541: ABC transporter involved in cytochrome c biogenesis, CcmB subunit [K02194]
  NH44784_040691: ABC transporter involved in cytochrome c biogenesis, CcmB subunit [K02194]
  NH44784_040551: ABC transporter involved in cytochrome c biogenesis, ATPase component CcmA [K02193; EC 7.6.2.5]
  NH44784_040701: ABC transporter involved in cytochrome c biogenesis, ATPase component CcmA [K02193; EC 7.6.2.5]
  NH44784_005051: FIG000988: Predicted permease [K07091]
  NH44784_015621: FIG000906: Predicted Permease [K11720]
  NH44784_025291: Lipopolysaccharide ABC transporter, ATP-binding protein LptB [K06861; EC 7.5.2.5]
  NH44784_061821: Nitrous oxide reductase maturation transmembrane protein NosY [K19341]
  NH44784_061811: Nitrous oxide reductase maturation protein NosF (ATPase [K19340]
  NH44784_016561: Cell division protein FtsX [K09811]
  NH44784_016551: Cell division transporter, ATP-binding protein FtsE (TC 3.A.5.1.1 [K09812]
  NH44784_007601: ABC transporter, permease/ATP-binding protein,putative [K14698; EC 7.-.-.-]
  NH44784_031391: Putative ABC iron siderophore transporter, fused permease and ATPase domains [K14698; EC 7.-.-.-]
  NH44784_007611: ABC transporter, permease/ATP-binding protein,putative [K14699; EC 7.-.-.-]
  NH44784_031381: Inner membrane ABC-transporter YbtQ [K14699; EC 7.-.-.-]
  NH44784_000711: Lipid
  NH44784_030531: cyclolysin secretion ATP-binding protein [K11004]
  NH44784_049841: cyclolysin secretion ATP-binding protein [K11004]
  NH44784_039411: Lipid
  NH44784_061191: ABC transporter, ATP-binding/permease protein [K18893]
  NH44784_038441: probable ABC transporter [K12541]
  NH44784_028061: transport protein HasD [K12536]
  NH44784_025401: Transport ATP-binding protein CydC [K16012]
  NH44784_025391: Transport ATP-binding protein CydD [K16013]
  NH44784_041311: Transport ATP-binding protein CydCD [K16014]
  NH44784_012011: Macrolide export ATP-binding/permease protein MacB [K05685; EC 7.6.2.-]
  NH44784_056141: probable ATP-binding protein [K02471]
  NH44784_057661: Alkanesulfonates ABC transporter ATP-binding protein / Sulfonate ABC transporter, ATP-binding subunit SsuB [K02471]

This pathway is ABC transporters - Achromobacter xylosoxidans NH44784-1996.
KEGG pathway axo02010
Class: Environmental Information Processing > Membrane transport
